TBepimetabat2973Balanced (celawson87/reverseEcology): Glycerol and Glycerol-3-phosphate Uptake and Utilization
Organism: an organism or community that the file does not name
3 reactions and 2 genes.

- H2O + Glycerophosphoethanolamine => Glycerol-3-phosphate + Aminoethanol in the cytoplasm. sn-Glycero-3-phosphoethanolamine glycerophosphohydrolase (EC 3.1.4.2, 3.1.4.46), encoded by kb|g.236053.CDS.224 or kb|g.236053.CDS.541.
- H2O + Glycerophosphoglycerol => Glycerol-3-phosphate + Glycerol in the cytoplasm. Glycerophosphodiester phosphodiesterase (Glycerophosphoglycerol) (EC 3.1.4.46), encoded by kb|g.236053.CDS.224 or kb|g.236053.CDS.541.
- H2O + Glycerophosphocholine => Glycerol-3-phosphate + Choline in the cytoplasm. sn-Glycero-3-phosphocholine glycerophosphohydrolase (EC 3.1.4.2, 3.1.4.46), encoded by kb|g.236053.CDS.224 or kb|g.236053.CDS.541.